One subsystem of P1_F1 (Mvgnu/glyclact), a genome-scale metabolic model of an organism or community that the file does not name: 8 reactions and 10 genes.
The model file names no subsystems; reactions are grouped by the subsystem or pathway that their identifiers have in BiGG, VMH, KEGG or MetaCyc, so a group may be only a fragment of its pathway.

1. Isocitrate lyase, EC 4.1.3.1
   Isocitrate → Glyoxylate + Succinate  (cytosol)
   Genes: AFOLCCFP_03177

2. Malate synthase, EC 2.3.3.9
   Acetyl-CoA + Glyoxylate + H2O → CoA + H+ + L-Malate  (cytosol)
   Genes: AFOLCCFP_03176

3. Malic enzyme (NAD), EC 1.1.1.38, 1.1.1.39
   L-Malate + NAD+ → CO2 + NADH + Pyruvate  (cytosol)
   Genes: AFOLCCFP_00029

4. Malic enzyme (NADP), EC 1.1.1.40
   L-Malate + NADP+ → CO2 + NADPH + Pyruvate  (cytosol)
   Genes: AFOLCCFP_02135

5. Inorganic diphosphatase, EC 3.6.1.1
   H2O + Diphosphate → H+ + 2 Phosphate  (cytosol)
   Genes: AFOLCCFP_00562 or AFOLCCFP_01108 or AFOLCCFP_03775 or AFOLCCFP_04741

6. Inorganic triphosphatase, EC 3.6.1.25
   H2O + Inorganic triphosphate → H+ + Phosphate + Diphosphate  (cytosol)
   Genes: AFOLCCFP_03775 or AFOLCCFP_04741

7. Phosphoenolpyruvate carboxylase, EC 4.1.1.31
   CO2 + H2O + Phosphoenolpyruvate → H+ + Oxaloacetate + Phosphate  (cytosol)
   Genes: AFOLCCFP_02169

8. Phosphoenolpyruvate carboxykinase, EC 4.1.1.49
   ATP + Oxaloacetate → ADP + CO2 + Phosphoenolpyruvate  (cytosol)
   Genes: AFOLCCFP_00081

Subsystem: Anaplerotic Reactions